pair2_40-160REF (csiro/PLUM): Peptide metabolism
Organism: Pseudomonas aeruginosa PAO1
4 reactions.
The model file names no subsystems; reactions are grouped by the subsystem or pathway that their identifiers have in BiGG, VMH, KEGG or MetaCyc, so a group may be only a fragment of its pathway.

1. Metabolism (Formation/Degradation) of ArgSerSer (ARGSERSERr)
   Arginyl-Seryl-Serine + 2 H2O → L-Arginine + 2 L-Serine  (cytosol)

2. Metabolism (Formation/Degradation) of ThrThrArg (THRTHRARGr)
   Threonyl-Threonyl-Arginine + 2 H2O → 2 L-Threonine + L-Arginine  (cytosol)

3. Metabolism (Formation/Degradation) of HisCysCys (HISCYSCYSr)
   Histidyl-Cystyl-Cysteine + 2 H2O → 2 L-Cysteine + L-Histidine  (cytosol)

4. Metabolism (Formation/Degradation) of AlaLysThr (ALALYSTHRr)
   Alanyl-Lysine-Threonine + 2 H2O → L-Alanine + L-Lysine + L-Threonine  (cytosol)